# Biosynthesis of cofactors - Luminiphilus sp. nBUS_16
KEGG pathway lun01240
Organism: Luminiphilus sp. nBUS_16 (Prokaryotes > Bacteria > other Gammaproteobacteria > Cellvibrionales)
The steps and any description are KEGG's general ones. This genome's genes are matched to them by orthology.
Only part of this genome's gene assignments is listed here.
Class: Pathway map

## Reactions
- L-Glutamate => L-Glutamyl-tRNA(Glu). tRNA(Glu) + L-Glutamate + ATP <=> L-Glutamyl-tRNA(Glu) + Diphosphate + AMP (R05578, EC 6.1.1.17). Catalysed by glutamyl-tRNA synthetase: gltX (ACMAY6_10380).
- L-Glutamyl-tRNA(Glu) => (S)-4-Amino-5-oxopentanoate. L-Glutamyl-tRNA(Glu) + NADPH + H+ <=> (S)-4-Amino-5-oxopentanoate + tRNA(Glu) + NADP+ (R04109, EC 1.2.1.70). Catalysed by glutamyl-tRNA reductase: hemA (ACMAY6_12060).
- Malonyl-[acp] methyl ester => 3-Ketoglutaryl-[acp] methyl ester. Malonyl-[acp] methyl ester + Malonyl-[acyl-carrier protein] <=> 3-Ketoglutaryl-[acp] methyl ester + CO2 + Acyl-carrier protein (R10115, EC 2.3.1.41). Catalysed by 3-oxoacyl-[acyl-carrier-protein] synthase I: fabB (ACMAY6_03055).
- Glutaryl-[acp] methyl ester => 3-Ketopimeloyl-[acp] methyl ester. Glutaryl-[acp] methyl ester + Malonyl-[acyl-carrier protein] <=> 3-Ketopimeloyl-[acp] methyl ester + CO2 + Acyl-carrier protein (R10119, EC 2.3.1.41). Catalysed by 3-oxoacyl-[acyl-carrier-protein] synthase I: fabB.
- GTP => 2,5-Diamino-6-(5-phospho-D-ribosylamino)pyrimidin-4(3H)-one. GTP + 4 H2O <=> Formate + 2,5-Diamino-6-(5-phospho-D-ribosylamino)pyrimidin-4(3H)-one + 2 Orthophosphate (R00425, EC 3.5.4.25). Catalysed by 3,4-dihydroxy 2-butanone 4-phosphate synthase / GTP cyclohydrolase II: ACMAY6_02525, ribB (ACMAY6_10185).
- D-Ribulose 5-phosphate => L-3,4-Dihydroxybutan-2-one 4-phosphate. D-Ribulose 5-phosphate <=> L-3,4-Dihydroxybutan-2-one 4-phosphate + Formate (R07281, EC 4.1.99.12). Catalysed by 3,4-dihydroxy 2-butanone 4-phosphate synthase / GTP cyclohydrolase II: ACMAY6_02525, ribB.
- O-Phospho-4-hydroxy-L-threonine => 2-Amino-3-oxo-4-phosphonooxybutyrate. O-Phospho-4-hydroxy-L-threonine + NAD+ <=> 2-Amino-3-oxo-4-phosphonooxybutyrate + NADH + H+ (R05681, EC 1.1.1.262). Catalysed by 4-hydroxythreonine-4-phosphate dehydrogenase: pdxA (ACMAY6_01725).
- 2-Amino-3-oxo-4-phosphonooxybutyrate => 3-Amino-2-oxopropyl phosphate. 2-Amino-3-oxo-4-phosphonooxybutyrate <=> 3-Amino-2-oxopropyl phosphate + CO2 (R07406, EC 1.1.1.262). Catalysed by 4-hydroxythreonine-4-phosphate dehydrogenase: pdxA.
- Orotate + 5-Phospho-alpha-D-ribose 1-diphosphate => Orotidine 5'-phosphate. Orotidine 5'-phosphate + Diphosphate <=> Orotate + 5-Phospho-alpha-D-ribose 1-diphosphate (R01870, EC 2.4.2.10). Catalysed by orotate phosphoribosyltransferase: pyrE (ACMAY6_15380).
- L-Methionine => S-Adenosyl-L-methionine. Orthophosphate + Diphosphate + S-Adenosyl-L-methionine <=> ATP + L-Methionine + H2O (R00177, EC 2.5.1.6). Catalysed by S-adenosylmethionine synthetase: metK (ACMAY6_15200).
